One subsystem of 1403335.5 (emmamglass/Bacterial_Pathogens_GENRE_Database), a genome-scale metabolic model of Porphyromonas gingivalis 381: 8 reactions and 22 genes.
The model file names no subsystems; reactions are grouped by the subsystem or pathway that their identifiers have in BiGG, VMH, KEGG or MetaCyc, so a group may be only a fragment of its pathway.
The model names genes by KEGG entries, such as pgi:PG_1134. These are probably homologs, not this organism's own genes.

1. Hydrogen selenide:NADP+ oxidoreductase, EC 1.8.1.-, 1.8.1.9
   Selenite + 3 NADPH + 4 H+ <=> Selenide + 3 H2O + 3 NADP  (cytosol)
   Genes: mthn:4412656_02447 or pgi:PG_1134 or git:C6V83_10585 or tnr:Thena_0898 or mul:MUL_1479

2. CHLREDRAFT_179884 aminotransferase-like protein [SP:A8JGE3_CHLRE], EC 4.4.1.16
   Selenocysteine + AH2 <=> L-Alanine + Selenide + A  (cytosol)
   Genes: des:DSOUD_1580 or ttp:E6P07_06750 or pgn:PGN_0766 or rvi:RVIR1_05940 or rhj:HZY79_11435

3. Selenide,Water Dikinase, EC 2.7.9.3
   H2O + ATP + Selenide <=> Selenophosphate + Phosphate + AMP + H+  (cytosol)
   Genes: pgn:PGN_1693

4. methaneselenol:NADP+ oxidoreductase, EC 1.8.1.9
   Methylselenic acid + 2 NADPH + 3 H+ <=> Methaneselenol + 2 H2O + 2 NADP  (cytosol)
   Genes: mthn:4412656_02447 or pgi:PG_1134 or git:C6V83_10585 or tnr:Thena_0898 or mul:MUL_1479

5. Selenomethionine methanethiol-lyase (deaminating), EC 4.4.1.1, 4.4.1.11
   Selenomethionine + H2O <=> Methaneselenol + NH3 + 2-Oxobutyrate  (cytosol)
   Genes: pgi:PG_0343 or cbi:CLJ_B0032

6. ATP:selenate adenylyltransferase, EC 2.7.7.4
   Selenate + ATP <=> PPi + Adenylylselenate  (cytosol)
   Genes: cad:Curi_c25190 or bju:BJ6T_83700 or psey:GU243_10370 or noa:BKM31_10935 or asz:ASN_3690 or nde:NIDE0411

7. 5-methyltetrahydropteroyltri-L-glutamate:L-selenohomocysteine Se-methyltransferase, EC 2.1.1.13, 2.1.1.14
   5-Methyltetrahydropteroyltri-L-glutamate + Selenohomocysteine <=> Tetrahydropteroyltri-L-glutamate + Selenomethionine  (cytosol)
   Genes: buy:D8S85_03065 or daa:AKL17_2636

8. Selenomethionine:tRNAMet ligase (AMP-forming), EC 6.1.1.10
   ATP + 2 H+ + Selenomethionine + tRNA(Met) <=> Selenomethionyl-tRNA(Met) + PPi + AMP  (cytosol)
   Genes: pgn:PGN_0281

Subsystem: Selenocompound metabolism